One subsystem of Path2Models BMID000000140706, a genome-scale metabolic model of Uncultured methanogenic archaeon RC-I: 3 reactions and 3 genes.
The model assigns no subsystems; reactions are grouped by the KEGG pathway of their KEGG reaction, so a group may be only a fragment of its pathway. Arrows are two-way because the pipeline did not curate directions.

reaction | equation | compartment | EC | gene rule | PMID
Acetyl-CoA:acetyl-CoA C-acetyltransferase | CoA + acetoacetyl-CoA(4-) <=> 2 acetyl-CoA(4-) | intracellular | 2.3.1.16, 2.3.1.9 | RCI_RS12705 | -
L-2-aminoadipate:2-oxoglutarate aminotransferase | 2-oxoglutarate + L-2-aminoadipate <=> 2-oxoadipate(2-) + L-glutamate | intracellular | 2.6.1.39 | RCI_RS02435 | -
L-Lysine 2,3-aminomutase | L-lysinium(1+) <=> (3S)-3,6-diammoniohexanoate | intracellular | 5.4.3.2 | RCI_RS01860 | -

Subsystem: Lysine degradation